Path2Models BMID000000141212: Primary bile acid biosynthesis
Organism: Listeria monocytogenes serotype 1/2a (strain 08-5923)
2 reactions and 2 genes.
The model assigns no subsystems; reactions are grouped by the KEGG pathway of their KEGG reaction, so a group may be only a fragment of its pathway. Arrows are two-way because the pipeline did not curate directions.

1. Glycocholate amidohydrolase (MNXR5927_i), EC 3.5.1.24
   glycocholate + H2O <-> glycine + cholate  (intracellular)
   Genes: LM5923_0478 or LM5923_2219
   KEGG R05835

2. Taurocholate amidohydrolase (MNXR35763_i), EC 3.5.1.24
   H2O + Taurocholate <-> taurine + cholate  (intracellular)
   Genes: LM5923_0478 or LM5923_2219
   KEGG R02797

Genes: LM5923_0478, LM5923_2219